Triacylglycerol Metabolism TG(10:0/10:0/16:1(9Z)) (SMP0006724, PW007582)

Organism: Saccharomyces cerevisiae
Category: Metabolite Pathway / Metabolic

Summary
A triglyceride (TG, triacylglycerol, TAG, or triacylglyceride) is an ester derived from glycerol and three fatty acids. The biosynthesis of triacylglycerol is localized to the endoplasmic reticulum membrane and starts with glycerol 3-phosphate reacting with acyl-CoA through a glycerol-3-phosphate O-acyltransferase resulting in the release of lysophosphatidic acid (LPA). This, in turn, reacts with an acyl-CoA through a lipase complex resulting in the release of CoA and phosphatidic acid. Phosphatidic acid reacts with water through a phosphatidic acid phosphohydrolase 1 resulting in the release of a phosphate and a diacylglycerol. This reaction can be reversed through a CTP-dependent diacylglycerol kinase. The diacylglycerol reacts in the endoplasmic reticulum with an acyl-CoA through a diacylglycerol O-acyltransferase resulting in the release of coenzyme A and a triacylglycerol. Triacylglycerol metabolism begins with a reaction with water through lipase resulting in the release of a fatty acid, hydrogen ion, and a diacylglycerol. Diacylglycerol then reacts with a lipase 3 resulting in the release of a fatty acid and a monoacylglycerol. Monoacylglycerol reacts with monoglyceride lipase resulting in the release of a fatty acid in glycerol.

Proteins
Lipase 3 (TGL3, P40308); Lipase 2 (TGL2, P54857); Lipase 5 (TGL5, Q12043); Lipase 4 (TGL4, P36165); Diacylglycerol O-acyltransferase 1 (DGA1, Q08650); Sterol esterase TGL1 (TGL1, P34163); Monoglyceride lipase (YJU3, P28321); Glycerol-3-phosphate O-acyltransferase 2 (GPT2, P36148); Glycerol-3-phosphate O-acyltransferase 1 (SCT1, P32784); acyl-CoA:lyso-phospholipid acyltransferase (ALE1, Q08548); Probable 1-acyl-sn-glycerol-3-phosphate acyltransferase (SLC1, P33333); Lysophosphatidic acid:oleoyl-CoA acyltransferase 1 (LOA1, Q06508); glycerol-3-phosphate O-acyltransferase / dihydroxyacetone phosphate acyltransferase (GPT2, P36148); CTP-dependent diacylglycerol kinase 1 (DGK1, Q12382); Phosphatidic acid phosphohydrolase 1 (PAH1, P32567)

Metabolites
CDP; Coenzyme A; Cytidine triphosphate; DG(10:0/16:1(9Z)/0:0); Fatty Acid; Glycerol; Glycerol 3-phosphate; Hydrogen Ion; LPA(10:0/0:0); MG(10:0/0:0/0:0); PA(10:0/16:1(9Z)); Palmitic acid; Phosphate; TG(10:0/10:0/16:1(9Z)); Water; long-chain fatty acyl-CoA

Reactions
1. long-chain fatty acyl-CoA + Glycerol 3-phosphate => Coenzyme A + LPA(10:0/0:0); catalyst: Glycerol-3-phosphate O-acyltransferase (GPT2, SCT1); EC 2.3.1.15,2.3.1.42
2. LPA(10:0/0:0) + long-chain fatty acyl-CoA => Coenzyme A + PA(10:0/16:1(9Z)); catalyst: oleoyl-CoA: lysophosphatidate acyltransferase (LOA1, ALE1, TGL4, SLC1, TGL5); EC 2.3.1.23,2.3.1.51
3. PA(10:0/16:1(9Z)) + Water => DG(10:0/16:1(9Z)/0:0) + Phosphate; catalyst: Phosphatidic acid phosphohydrolase 1 (PAH1); EC 3.1.3.4
4. DG(10:0/16:1(9Z)/0:0) + Cytidine triphosphate => PA(10:0/16:1(9Z)) + CDP + Hydrogen Ion; catalyst: CTP-dependent diacylglycerol kinase 1 (DGK1); EC 2.7.1.174
5. Water + DG(10:0/16:1(9Z)/0:0) => Palmitic acid + Hydrogen Ion + MG(10:0/0:0/0:0); catalyst: Lipase 3 (TGL3); EC 3.1.1.3
6. Water + MG(10:0/0:0/0:0) => Glycerol + Palmitic acid + Hydrogen Ion; catalyst: Monoglyceride lipase (YJU3); EC 3.1.1.23
7. DG(10:0/16:1(9Z)/0:0) + MG(10:0/0:0/0:0) => TG(10:0/10:0/16:1(9Z))
8. Water + TG(10:0/10:0/16:1(9Z)) => DG(10:0/16:1(9Z)/0:0) + Hydrogen Ion + Fatty Acid; catalyst: triacylglycerol lipase complex (TGL3, TGL4, TGL5, TGL1, TGL2); EC 3.1.1.13
9. DG(10:0/16:1(9Z)/0:0) + long-chain fatty acyl-CoA => Coenzyme A + TG(10:0/10:0/16:1(9Z)); catalyst: Diacylglycerol O-acyltransferase 1 (DGA1); EC 2.3.1.20,2.3.1.22
10. long-chain fatty acyl-CoA + Glycerol 3-phosphate => Coenzyme A + LPA(10:0/0:0); catalyst: glycerol-3-phosphate O-acyltransferase / dihydroxyacetone phosphate acyltransferase (GPT2); EC 2.3.1.15,2.3.1.42

References
PMID 10515935, PMID 16916618, PMID 16267052, PMID 22345606, PMID 11544256, PMID 8196765, PMID 24374639, PMID 7608137, PMID 1332308, PMID 9169874, PMID 8972579, PMID 8203164, PMID 8408076, PMID 9169867